Organism: Homo sapiens
Category: Metabolic

Description:
A triglyceride (TG, triacylglycerol, TAG, or triacylglyceride) is an ester derived from glycerol and three fatty acids. Triglycerides are the main constituents of body fat in humans and other animals, as well as vegetable fat. They are also present in the blood to enable the bidirectional transference of adipose fat and blood glucose from the liver, and are a major component of human skin oils. (Wikipedia) De novo biosynthesis of triglycerides is also known as the phosphatidic acid pathway, and it is mainly associated with the liver and adipose tissue. All membrane-localized enzymes are coloured dark green in the image. First, dihydroxyacetone phosphate (or glycerone phosphate) from glycolysis is used by the cytosolic enzyme glycerol-3-phosphate dehydrogenase [NAD(+)] to synthesize sn-glycerol 3-phosphate. Second, the mitochondrial outer membrane enzyme glycerol-3-phosphate acyltransferase esterifies an acyl-group to the sn-1 position of sn-glycerol 3-phosphate to form 1-acyl-sn-glycerol 3-phosphate (lysophosphatidic acid or LPA). The next three steps are localized to the endoplasmic reticulum membrane. The enzyme 1-acyl-sn-glycerol-3-phosphate acyltransferase converts LPA into phosphatidic acid (1,2-diacyl-sn-glycerol 3-phosphate) by esterifying an acyl-group to the sn-2 position of the glycerol backbone. Next, magnesium-dependent phosphatidate phosphatase catalyzes the conversion of phosphatidic acid into diacylglycerol. Last, the enzyme diacylglycerol O-acyltransferase synthesizes triacylglycerol from diacylglycerol and a fatty acyl-CoA.

Reactions:
1. NADH + Dihydroxyacetone phosphate + Hydrogen Ion => NAD + Glycerol 3-phosphate; enzyme: Glycerol-3-phosphate dehydrogenase [NAD(+)], cytoplasmic (GPD1)
2. Glycerol 3-phosphate + Erucoyl-CoA => Coenzyme A + LPA(22:1(13Z)/0:0); enzyme: Glycerol-3-phosphate acyltransferase 1, mitochondrial (GPAM)
3. LPA(22:1(13Z)/0:0) + Osbondoyl-CoA => Coenzyme A + PA(22:1(13Z)/22:5(4Z,7Z,10Z,13Z,16Z)); enzyme: 1-acyl-sn-glycerol-3-phosphate acyltransferase alpha (AGPAT1)
4. Water + PA(22:1(13Z)/22:5(4Z,7Z,10Z,13Z,16Z)) => DG(22:1(13Z)/22:5(4Z,7Z,10Z,13Z,16Z)/0:0) + Phosphate; enzyme: Phosphatidate phosphatase LPIN1 (LPIN1)
5. DG(22:1(13Z)/22:5(4Z,7Z,10Z,13Z,16Z)/0:0) + Erucoyl-CoA => Coenzyme A + TG(22:1(13Z)/22:5(4Z,7Z,10Z,13Z,16Z)/22:1(13Z)); enzyme: Diacylglycerol O-acyltransferase 1 (DGAT1)

Linked pathways:
Glycolysis via Dihydroxyacetone phosphate

Proteins:
Glycerol-3-phosphate acyltransferase 1, mitochondrial (GPAM, Q9HCL2); Glycerol-3-phosphate dehydrogenase [NAD(+)], cytoplasmic (GPD1, P21695); 1-acyl-sn-glycerol-3-phosphate acyltransferase alpha (AGPAT1, Q99943); Diacylglycerol O-acyltransferase 1 (DGAT1, O75907); Phosphatidate phosphatase LPIN1 (LPIN1, Q14693)

Metabolites:
Coenzyme A; DG(22:1(13Z)/22:5(4Z,7Z,10Z,13Z,16Z)/0:0); Dihydroxyacetone phosphate; Erucoyl-CoA; Glycerol 3-phosphate; Hydrogen Ion; LPA(22:1(13Z)/0:0); NAD; NADH; Osbondoyl-CoA; PA(22:1(13Z)/22:5(4Z,7Z,10Z,13Z,16Z)); Phosphate; TG(22:1(13Z)/22:5(4Z,7Z,10Z,13Z,16Z)/22:1(13Z)); Water

References:
PMID 18238778, PMID 21873652, PMID 16214399, PMID 8944226, PMID 24549054, PMID 7772607, PMID 14702039, PMID 17974005

Pathway: De Novo Triacylglycerol Biosynthesis TG(22:1(13Z)/22:5(4Z,7Z,10Z,13Z,16Z)/22:1(13Z)) (SMP0023679, PW024554)